One subsystem of AGORA2 Cutibacterium acnes HL045PA1, a genome-scale metabolic model of Cutibacterium acnes HL045PA1, version 2.01: 15 reactions and 22 genes.

1. 1,4-beta-D-Glucan glucohydrolase, EC 3.2.1.21
   cellobiose + H2O -> 2 D-glucose  (cytosol)
   Genes: HMPREF9566_RS02705 or WP_002520480.1

2. Maltose phosphorylase, EC 2.4.1.8
   Maltose + phosphate <-> beta D-Glucose 1-phosphate + D-glucose  (cytosol)
   Genes: HMPREF9566_RS02325 and HMPREF9566_RS02325

3. alpha,alpha-Trehalose:orthophosphate beta-D-glucosyltransferase, EC 2.4.1.64
   phosphate + Trehalose <-> beta D-Glucose 1-phosphate + D-glucose  (cytosol)
   Genes: HMPREF9566_RS02325 and HMPREF9566_RS02325

4. Sucrose:sucrose 1F-beta-D-fructosyltransferase
   2 Sucrose <-> 1F-beta-D-Fructosylsucrose + D-glucose  (cytosol)
   Genes: HMPREF9566_RS00080 or WP_002516151.1

5. glycogen phosphorylase
   Glycogen + phosphate -> D-Glucose 1-phosphate  (cytosol)
   Genes: HMPREF9566_RS09200 or WP_002548083.1

6. 3 phospho D glyceroyl phosphate alpha D glucose 1 phosphate 6 phosphotransferase
   3-Phospho-D-glyceroyl phosphate + D-Glucose 1-phosphate <-> 3-Phospho-D-glycerate + Alpha-D-Glucose 1,6-bisphosphate  (cytosol)
   Genes: WP_015588616.1 or HMPREF9566_RS09135 or WP_002519750.1

7. alpha,alpha-trehalose-phosphate synthase (UDP-forming), EC 2.4.1.15
   D-Glucose 6-phosphate + UDPglucose -> H+ + alpha,alpha-Trehalose 6-phosphate + UDP  (cytosol)
   Genes: HMPREF9566_RS03050

8. trehalose-phosphatase, EC 3.1.3.12
   H2O + alpha,alpha-Trehalose 6-phosphate -> phosphate + Trehalose  (cytosol)
   Genes: HMPREF9566_RS03045

9. maltose trehalose isomerase, EC 5.4.99.16
   Trehalose <-> Maltose  (cytosol)
   Genes: (HMPREF9566_RS02300 or WP_002520507.1) or (WP_002520323.1 or HMPREF9566_RS04730)

10. Amylomaltase (maltotriose), EC 2.4.1.25
   Maltose + maltotriose -> D-glucose + Maltotetraose  (cytosol)
   Genes: HMPREF9566_RS00090

11. Amylomaltase (maltotetraose), EC 2.4.1.25
   Maltose + Maltotetraose -> D-glucose + maltopentaose  (cytosol)
   Genes: HMPREF9566_RS00090

12. Amylomaltase (maltopentaose), EC 2.4.1.25
   Maltose + maltopentaose -> D-glucose + Maltohexaose  (cytosol)
   Genes: HMPREF9566_RS00090

13. Amylomaltase (maltohexaose), EC 2.4.1.25
   Maltose + Maltohexaose -> D-glucose + maltoheptaose  (cytosol)
   Genes: HMPREF9566_RS00090

14. Alpha-Glucosidase, EC 3.2.1.20
   H2O + Maltose -> 2 D-glucose  (cytosol)
   Genes: HMPREF9566_RS05060 or HMPREF9566_RS05065 or HMPREF9566_RS09665

15. Alpha, Alpha-Trehalase, EC 3.2.1.28
   H2O + Trehalose -> 2 D-glucose  (cytosol)
   Genes: WP_002518535.1 or HMPREF9566_RS09660

Genes: HMPREF9566_RS00090, HMPREF9566_RS02705, WP_002520480.1, WP_015588616.1, HMPREF9566_RS09135, WP_002519750.1, HMPREF9566_RS09200, WP_002548083.1, HMPREF9566_RS05060, HMPREF9566_RS05065, HMPREF9566_RS09665, HMPREF9566_RS02325, HMPREF9566_RS02300, WP_002520507.1, WP_002520323.1, HMPREF9566_RS04730, HMPREF9566_RS00080, WP_002516151.1, HMPREF9566_RS03045, HMPREF9566_RS03050, WP_002518535.1, HMPREF9566_RS09660

Subsystem: Starch and sucrose metabolism